A KEGG organism pathway
Organism: Streptomyces spongiicola (Prokaryotes > Bacteria > Actinomycetota > Streptomyces) (part 5 of 9)
Genes are placed on KEGG's reference pathway by orthology. The organism may not use every step.

Reaction sequence 68
(5) N(gamma)-Acetyldiaminobutyrate <=> Ectoine. N(gamma)-Acetyldiaminobutyrate <=> H2O + Ectoine (R06979, EC 4.2.1.108). Catalysed by L-ectoine synthase: ectC (DDQ41_02135).

Reaction sequence 69 (genes listed for only part of it)
(1) L-Tyrosine <=> 3-(4-Hydroxyphenyl)pyruvate. L-Tyrosine + 2-Oxoglutarate <=> 3-(4-Hydroxyphenyl)pyruvate + L-Glutamate (R00734, EC 2.6.1.1, 2.6.1.9). Catalysed by aspartate aminotransferase: DDQ41_08045, DDQ41_18765; histidinol-phosphate aminotransferase: hisC, DDQ41_02115, DDQ41_02890.
(2) 3-(4-Hydroxyphenyl)pyruvate <=> Homogentisate. 3-(4-Hydroxyphenyl)pyruvate + Oxygen <=> Homogentisate + CO2 (R02521, EC 1.13.11.27). Catalysed by 4-hydroxyphenylpyruvate dioxygenase: hppD (DDQ41_08165).
(3) Homogentisate <=> 4-Maleylacetoacetate. Homogentisate + Oxygen <=> 4-Maleylacetoacetate (R02519, EC 1.13.11.5). Catalysed by homogentisate 1,2-dioxygenase: DDQ41_02055.
(4) 4-Maleylacetoacetate <=> 4-Fumarylacetoacetate. Reaction R03181. No gene is listed for this step.
(5) 4-Fumarylacetoacetate <=> Acetoacetate + Fumarate. Acetoacetate + Fumarate <=> 4-Fumarylacetoacetate + H2O (R01364, EC 3.7.1.2). Catalysed by fumarylacetoacetase: fahA (DDQ41_18575).

Reaction sequence 70 (genes listed for only part of it)
(1) L-Valine <=> 3-Methyl-2-oxobutanoic acid. Reaction R01214 (DDQ41_01230, DDQ41_20575), as in step 5 of reaction sequence 5.
(2) 3-Methyl-2-oxobutanoic acid <=> 2-Dehydropantoate. 5,10-Methylenetetrahydrofolate + 3-Methyl-2-oxobutanoic acid + H2O <=> Tetrahydrofolate + 2-Dehydropantoate (R01226, EC 2.1.2.11). Catalysed by 3-methyl-2-oxobutanoate hydroxymethyltransferase: panB (DDQ41_03980).
(3) 2-Dehydropantoate <=> (R)-Pantoate. Reaction R02472. No gene is listed for this step.
(4) New starting compound: L-Aspartate <=> beta-Alanine. L-Aspartate <=> beta-Alanine + CO2 (R00489, EC 4.1.1.11, 4.1.1.15). Catalysed by aspartate 1-decarboxylase: DDQ41_29225; glutamate decarboxylase: DDQ41_17810.
(5) (R)-Pantoate + beta-Alanine <=> Pantothenate. ATP + (R)-Pantoate + beta-Alanine <=> AMP + Diphosphate + Pantothenate (R02473, EC 6.3.2.1). Catalysed by pantoate--beta-alanine ligase: DDQ41_17955.

Reaction sequence 71 (genes listed for only part of it)
(1) D-Glucose 1-phosphate <=> ADP-glucose. Reaction R00948. No gene is listed for this step.
(2) ADP-glucose <=> Amylose. Reaction R02421. No gene is listed for this step.
(3) Amylose <=> Starch (R02110, EC 2.4.1.18). Catalysed by 1,4-alpha-glucan branching enzyme: DDQ41_20205.
(4) Starch <=> Maltodextrin. Starch + n H2O <=> (n+1) Maltodextrin (R11261, EC 3.2.1.68). Catalysed by isoamylase: glgX (DDQ41_20270), glgX (DDQ41_26335).
(5) Maltodextrin <=> 1-alpha-D-[(1->4)-alpha-D-Glucosyl](n-1)-alpha-D-glucopyranoside (R01824, EC 5.4.99.15). Catalysed by (1->4)-alpha-D-glucan 1-alpha-D-glucosylmutase: treY (DDQ41_26330).
(6) 1-alpha-D-[(1->4)-alpha-D-Glucosyl](n-1)-alpha-D-glucopyranoside <=> alpha,alpha-Trehalose. 1-alpha-D-[(1->4)-alpha-D-Glucosyl](n-1)-alpha-D-glucopyranoside + H2O <=> alpha,alpha-Trehalose + Maltodextrin (R11256, EC 3.2.1.141). Catalysed by maltooligosyltrehalose trehalohydrolase: treZ (DDQ41_26275).

Reaction sequence 72 (genes listed for only part of it)
(1) Acetyl-CoA <=> Malonyl-CoA. ATP + Acetyl-CoA + HCO3- <=> ADP + Orthophosphate + Malonyl-CoA (R00742, EC 6.4.1.2). Catalysed by acetyl-CoA/propionyl-CoA/long-chain acyl-CoA carboxylase, biotin carboxylase, biotin carboxyl carrier protein: DDQ41_21820.
(2) Malonyl-CoA <=> Malonyl-[acyl-carrier protein]. Malonyl-CoA + Acyl-carrier protein <=> CoA + Malonyl-[acyl-carrier protein] (R01626, EC 2.3.1.39). Catalysed by [acyl-carrier-protein] S-malonyltransferase: DDQ41_00190, DDQ41_05730, DDQ41_10805.
(3) From the substrate of step 1: Acetyl-CoA <=> Acetyl-[acyl-carrier protein]. Reaction R01624. No gene is listed for this step.
(4) Acetyl-[acyl-carrier protein] + Malonyl-[acyl-carrier protein] <=> Acetoacetyl-[acp]. Reaction R04355 (DDQ41_00130, fabF, DDQ41_16040, DDQ41_16050), as in step 1 of reaction sequence 1.
* Alternative to steps 3-4: Acetyl-CoA + Malonyl-[acyl-carrier protein] <=> Acetoacetyl-[acp]. Acetyl-CoA + Malonyl-[acyl-carrier protein] <=> Acetoacetyl-[acp] + CoA + CO2 (R10707, EC 2.3.1.180). Catalysed by 3-oxoacyl-[acyl-carrier-protein] synthase III: DDQ41_00070, DDQ41_05735, DDQ41_07415, DDQ41_27835.

Reaction sequence 73
(1) L-Tyrosine <=> (S)-beta-Tyrosine (R11366, EC 5.4.3.6). Catalysed by MIO-dependent L-tyrosine 2,3-aminomutase: cmdF (DDQ41_30915).
(2) (S)-beta-Tyrosine <=> (S)-beta-Tyrosyl-[pcp]. ATP + (S)-beta-Tyrosine + Peptidyl-carrier protein <=> AMP + Diphosphate + (S)-beta-Tyrosyl-[pcp] (R11367, EC 6.2.1.-). Catalysed by (S)-beta-tyrosine adenylation enzyme: DDQ41_30910.
(3) (S)-beta-Tyrosyl-[pcp] <=> (S)-3-Chloro-beta-tyrosyl-[pcp]. (S)-beta-Tyrosyl-[pcp] + FADH2 + Cl- + Oxygen + H+ <=> (S)-3-Chloro-beta-tyrosyl-[pcp] + FAD + 2 H2O (R11368, EC 1.14.19.-). Catalysed by flavin reductase: DDQ41_30990.
(4) (S)-3-Chloro-beta-tyrosyl-[pcp] <=> (S)-3-Chloro-4,5-dihydroxy-beta-phenylalanyl-[pcp]. (S)-3-Chloro-beta-tyrosyl-[pcp] + FADH2 + Oxygen <=> (S)-3-Chloro-4,5-dihydroxy-beta-phenylalanyl-[pcp] + FAD + H2O (R10731, EC 1.14.14.15). Catalysed by two-component FAD-dependent monooxygenase: DDQ41_30925.

Reaction sequence 74 (genes listed for only part of it)
(1) GTP <=> (8S)-3',8-Cyclo-7,8-dihydroguanosine 5'-triphosphate. GTP + S-Adenosyl-L-methionine + Reduced acceptor <=> (8S)-3',8-Cyclo-7,8-dihydroguanosine 5'-triphosphate + 5'-Deoxyadenosine + L-Methionine + Acceptor (R09394, EC 4.1.99.22). Catalysed by GTP 3',8-cyclase: DDQ41_05550.
(2) (8S)-3',8-Cyclo-7,8-dihydroguanosine 5'-triphosphate <=> Precursor Z. (8S)-3',8-Cyclo-7,8-dihydroguanosine 5'-triphosphate + H2O <=> Precursor Z + Diphosphate (R11372, EC 4.6.1.17). Catalysed by cyclic pyranopterin monophosphate synthase: moaC (DDQ41_11995).
(3) Precursor Z <=> Molybdopterin. Precursor Z + 2 Thiocarboxy-[sulfur-carrier protein] <=> Molybdopterin + 2 Sulfur-carrier protein (R09395, EC 2.8.1.12). Catalysed by molybdopterin synthase catalytic subunit: DDQ41_22995.
(4) Molybdopterin <=> Adenylated molybdopterin. Reaction R09726. No gene is listed for this step.
(5) Adenylated molybdopterin <=> Molybdoenzyme molybdenum cofactor. Adenylated molybdopterin + Molybdate <=> Molybdoenzyme molybdenum cofactor + AMP + H2O (R09735, EC 2.10.1.1). Catalysed by molybdopterin molybdotransferase: DDQ41_12000, DDQ41_16390.

Reaction sequence 75 (genes listed for only part of it)
(1) AMP <=> IMP. Reaction R00181. No gene is listed for this step.
(2) IMP <=> Inosine. IMP + H2O <=> Inosine + Orthophosphate (R01126, EC 3.1.3.5). Catalysed by 5'-nucleotidase: DDQ41_14355; 5'-nucleotidase: DDQ41_07765.
(3) From the substrate of step 1: AMP <=> Adenosine. AMP + H2O <=> Adenosine + Orthophosphate (R00183, EC 3.1.3.5). Catalysed by 5'-nucleotidase: DDQ41_14355; 5'-nucleotidase: DDQ41_07765.
(4) Adenosine <=> Inosine. Adenosine + H2O <=> Inosine + Ammonia (R01560, EC 3.5.4.4). Catalysed by adenosine deaminase: DDQ41_18760, DDQ41_21710, DDQ41_27720; purine-nucleoside/S-methyl-5'-thioadenosine phosphorylase / adenosine deaminase: pgeF (DDQ41_03030).
(5) Inosine <=> Hypoxanthine. Inosine + Orthophosphate <=> Hypoxanthine + alpha-D-Ribose 1-phosphate (R01863, EC 2.4.2.1). Catalysed by purine-nucleoside phosphorylase: DDQ41_21795; purine-nucleoside/S-methyl-5'-thioadenosine phosphorylase / adenosine deaminase: pgeF.
(6) Hypoxanthine <=> Xanthine. Reaction R01768 or R01769. No gene is listed for this step.
(7) Xanthine <=> Urate. Reaction R02103 or R02107. No gene is listed for this step.

Reaction sequence 76 (genes listed for only part of it)
(1) L-Glutamate + L-Cysteine <=> gamma-L-Glutamyl-L-cysteine. ATP + L-Glutamate + L-Cysteine <=> ADP + Orthophosphate + gamma-L-Glutamyl-L-cysteine (R00894, EC 6.3.2.2). Catalysed by glutamate---cysteine ligase: egtA (DDQ41_29470).
(2) New starting compound: L-Histidine <=> Hercynine. L-Histidine + 3 S-Adenosyl-L-methionine + H+ <=> Hercynine + 3 S-Adenosyl-L-homocysteine (R01169, EC 2.1.1.44). Catalysed by L-histidine Nalpha-methyltransferase: egtD (DDQ41_29455).
(3) gamma-L-Glutamyl-L-cysteine + Hercynine <=> gamma-L-Glutamyl-S-(hercyn-2-yl)-L-cysteine S-oxide. Hercynine + gamma-L-Glutamyl-L-cysteine + Oxygen <=> gamma-L-Glutamyl-S-(hercyn-2-yl)-L-cysteine S-oxide + H2O (R11013, EC 1.14.99.50). Catalysed by gamma-glutamyl hercynylcysteine S-oxide synthase: DDQ41_29465.
(4) gamma-L-Glutamyl-S-(hercyn-2-yl)-L-cysteine S-oxide <=> S-(Hercyn-2-yl)-L-cysteine S-oxide. gamma-L-Glutamyl-S-(hercyn-2-yl)-L-cysteine S-oxide + H2O <=> S-(Hercyn-2-yl)-L-cysteine S-oxide + L-Glutamate (R11021, EC 3.5.1.118). Catalysed by gamma-glutamyl hercynylcysteine S-oxide hydrolase: egtC (DDQ41_29460).
(5) S-(Hercyn-2-yl)-L-cysteine S-oxide <=> Ergothioneine. Reaction R11023. No gene is listed for this step.

Reaction sequence 77
(1) Chorismate <=> Prephenate (R01715, EC 5.4.99.5). Catalysed by chorismate mutase: DDQ41_02645; chorismate mutase: DDQ41_21150; chorismate mutase: aroH (DDQ41_05185).
(2) Prephenate <=> Phenylpyruvate. Prephenate <=> Phenylpyruvate + H2O + CO2 (R01373, EC 4.2.1.51). Catalysed by prephenate dehydratase: DDQ41_15440.
(3) Phenylpyruvate <=> L-Phenylalanine. L-Phenylalanine + 2-Oxoglutarate <=> Phenylpyruvate + L-Glutamate (R00694, EC 2.6.1.1, 2.6.1.9). Catalysed by aspartate aminotransferase: DDQ41_08045, DDQ41_18765; histidinol-phosphate aminotransferase: hisC, DDQ41_02115, DDQ41_02890.

Reaction sequence 78 (genes listed for only part of it)
(1) L-2-Aminoadipate <=> LysW-gamma-L-alpha-aminoadipate. L-2-Aminoadipate + alpha-Aminoadipate carrier protein LysW + ATP <=> LysW-gamma-L-alpha-aminoadipate + ADP + Orthophosphate (R09775, EC 6.3.2.43). Catalysed by [lysine-biosynthesis-protein LysW]---L-2-aminoadipate ligase: DDQ41_08075.
(2) LysW-gamma-L-alpha-aminoadipate <=> LysW-gamma-L-alpha-aminoadipyl 6-phosphate. LysW-gamma-L-alpha-aminoadipate + ATP <=> LysW-gamma-L-alpha-aminoadipyl 6-phosphate + ADP (R09776, EC 2.7.2.17). Catalysed by [amino group carrier protein]-L-2-aminoadipate/L-glutamate 6-kinase: DDQ41_08065.
(3) LysW-gamma-L-alpha-aminoadipyl 6-phosphate <=> LysW-gamma-L-alpha-aminoadipate 6-semialdehyde. LysW-gamma-L-alpha-aminoadipyl 6-phosphate + NADPH + H+ <=> LysW-gamma-L-alpha-aminoadipate 6-semialdehyde + NADP+ + Orthophosphate (R09777, EC 1.2.1.103). Catalysed by [amino group carrier protein]-6-phospho-L-2-aminoadipate/5-phospho-L-glutamate reductase: argC (DDQ41_08070).
(4) LysW-gamma-L-alpha-aminoadipate 6-semialdehyde <=> LysW-gamma-L-lysine. Reaction R09778. No gene is listed for this step.
(5) LysW-gamma-L-lysine <=> L-Lysine. Reaction R09779. No gene is listed for this step.

Reaction sequence 79 (genes listed for only part of it)
(1) Tetrahydrofolate <=> 5,10-Methylenetetrahydrofolate. 5,10-Methylenetetrahydrofolate + Glycine + H2O <=> Tetrahydrofolate + L-Serine (R00945, EC 2.1.2.1). Catalysed by glycine hydroxymethyltransferase: DDQ41_19880, DDQ41_20350.
(2) 5,10-Methylenetetrahydrofolate <=> 5,10-Methenyltetrahydrofolate. 5,10-Methylenetetrahydrofolate + NADP+ <=> 5,10-Methenyltetrahydrofolate + NADPH (R01220, EC 1.5.1.5). Catalysed by methylenetetrahydrofolate dehydrogenase (NADP+) / methenyltetrahydrofolate cyclohydrolase: DDQ41_21310.
(3) 5,10-Methenyltetrahydrofolate <=> 10-Formyltetrahydrofolate. 5,10-Methenyltetrahydrofolate + H2O <=> 10-Formyltetrahydrofolate + H+ (R01655, EC 3.5.4.9). Catalysed by methylenetetrahydrofolate dehydrogenase (NADP+) / methenyltetrahydrofolate cyclohydrolase: DDQ41_21310.
(4) 10-Formyltetrahydrofolate <=> Tetrahydrofolate. Reaction R00943. No gene is listed for this step.

Reaction sequence 80 (genes listed for only part of it)
(1) L-Histidine <=> Urocanate. L-Histidine <=> Urocanate + Ammonia (R01168, EC 4.3.1.3). Catalysed by histidine ammonia-lyase: hutH (DDQ41_21865).
(2) Urocanate <=> 4-Imidazolone-5-propanoate. 4-Imidazolone-5-propanoate <=> Urocanate + H2O (R02914, EC 4.2.1.49). Catalysed by urocanate hydratase: DDQ41_08960.
(3) 4-Imidazolone-5-propanoate <=> N-Formimino-L-glutamate. 4-Imidazolone-5-propanoate + H2O <=> N-Formimino-L-glutamate (R02288, EC 3.5.2.7). Catalysed by imidazolonepropionase: DDQ41_08940.
(4) N-Formimino-L-glutamate <=> N-Formyl-L-glutamate. Reaction R02286. No gene is listed for this step.
(5) N-Formyl-L-glutamate <=> L-Glutamate. Reaction R00525. No gene is listed for this step.

Reaction sequence 81 (genes listed for only part of it)
(1) Pyruvate <=> (R)-2-Methylmalate. Reaction R07399. No gene is listed for this step.
(2) (R)-2-Methylmalate <=> 2-Methylmaleate. (R)-2-Methylmalate <=> 2-Methylmaleate + H2O (R03896, EC 4.2.1.35). Catalysed by 3-isopropylmalate/(R)-2-methylmalate dehydratase large subunit: leuC; 3-isopropylmalate/(R)-2-methylmalate dehydratase small subunit: leuD.
(3) 2-Methylmaleate <=> D-erythro-3-Methylmalate. 2-Methylmaleate + H2O <=> D-erythro-3-Methylmalate (R03898, EC 4.2.1.35). Catalysed by 3-isopropylmalate/(R)-2-methylmalate dehydratase large subunit: leuC; 3-isopropylmalate/(R)-2-methylmalate dehydratase small subunit: leuD.
(4) D-erythro-3-Methylmalate <=> 2-Oxobutanoate. 2-Oxobutanoate + CO2 + NADH + H+ <=> D-erythro-3-Methylmalate + NAD+ (R00994, EC 1.1.1.85). Catalysed by 3-isopropylmalate dehydrogenase: DDQ41_20570, DDQ41_25550.

Reaction sequence 82 (genes listed for only part of it)
(1) dTDP-4-oxo-6-deoxy-D-glucose <=> dTDP-3,4-dioxo-2,6-dideoxy-D-glucose. dTDP-4-oxo-6-deoxy-D-glucose <=> dTDP-3,4-dioxo-2,6-dideoxy-D-glucose + H2O (R05518, EC 4.2.1.159). Catalysed by dTDP-4-dehydro-6-deoxy-alpha-D-glucopyranose 2,3-dehydratase: DDQ41_30680.
(2) dTDP-3,4-dioxo-2,6-dideoxy-D-glucose <=> dTDP-3-amino-2,3,6-trideoxy-4-keto-D-glucose. dTDP-3,4-dioxo-2,6-dideoxy-D-glucose + L-Glutamate <=> dTDP-3-amino-2,3,6-trideoxy-4-keto-D-glucose + 2-Oxoglutarate (R06631, EC 2.6.1.-). Catalysed by dTDP-3-amino-2,3,6-trideoxy-4-keto-D-glucose/dTDP-3-amino-3,4,6-trideoxy-alpha-D-glucose/dTDP-2,6-dideoxy-D-kanosamine transaminase: DDQ41_30670.
(3) dTDP-3-amino-2,3,6-trideoxy-4-keto-D-glucose <=> dTDP-3-N,N-dimethylamino-2,3,6-trideoxy-4-keto-D-glucose. Reaction R11045. No gene is listed for this step.
(4) dTDP-3-N,N-dimethylamino-2,3,6-trideoxy-4-keto-D-glucose <=> dTDP-3-N,N-dimethylamino-4-oxo-2,3,6-trideoxy-L-allose (R11046, EC 5.1.3.-). Catalysed by 5-epimerase: DDQ41_30665.
(5) dTDP-3-N,N-dimethylamino-4-oxo-2,3,6-trideoxy-L-allose <=> dTDP-L-megosamine. Reaction R11047. No gene is listed for this step.

Reaction sequence 83 (genes listed for only part of it)
(1) 5-(2-Hydroxyethyl)-4-methylthiazole <=> 4-Methyl-5-(2-phosphooxyethyl)thiazole. Reaction R04448. No gene is listed for this step.
(2) New starting compound: 4-Amino-5-hydroxymethyl-2-methylpyrimidine <=> 4-Amino-2-methyl-5-(phosphooxymethyl)pyrimidine. ATP + 4-Amino-5-hydroxymethyl-2-methylpyrimidine <=> ADP + 4-Amino-2-methyl-5-(phosphooxymethyl)pyrimidine (R03471, EC 2.7.1.49). Catalysed by hydroxymethylpyrimidine/phosphomethylpyrimidine kinase: thiD.
(3) 4-Amino-2-methyl-5-(phosphooxymethyl)pyrimidine <=> 4-Amino-5-hydroxymethyl-2-methylpyrimidine diphosphate. Reaction R04509 (thiD), as in step 7 of reaction sequence 65.
(4) 4-Amino-5-hydroxymethyl-2-methylpyrimidine diphosphate + 4-Methyl-5-(2-phosphooxyethyl)thiazole <=> Thiamin monophosphate. 4-Amino-5-hydroxymethyl-2-methylpyrimidine diphosphate + 4-Methyl-5-(2-phosphooxyethyl)thiazole <=> Diphosphate + Thiamin monophosphate (R03223, EC 2.5.1.3). Catalysed by thiamine-phosphate pyrophosphorylase: DDQ41_03195.

Reaction sequence 84 (genes listed for only part of it)
(1) UDP-N-acetyl-alpha-D-glucosamine <=> UDP-N-acetyl-2-amino-2-deoxy-D-glucuronate. UDP-N-acetyl-alpha-D-glucosamine + 2 NAD+ + H2O <=> UDP-N-acetyl-2-amino-2-deoxy-D-glucuronate + 2 NADH + 2 H+ (R00421, EC 1.1.1.136). Catalysed by UDP-N-acetyl-D-glucosamine dehydrogenase: DDQ41_04380, DDQ41_19300.
(2) UDP-N-acetyl-2-amino-2-deoxy-D-glucuronate <=> UDP-N-acetyl-D-galactosaminuronic acid (R08706, EC 5.1.3.45). Catalysed by UDP-N-acetylglucosamine/UDP-N-acetyl-alpha-D-glucosaminouronate 4-epimerase: DDQ41_04385.
(3) From the substrate of step 1: UDP-N-acetyl-alpha-D-glucosamine <=> UDP-N-acetyl-D-galactosamine (R00418, EC 5.1.3.7). Catalysed by UDP-N-acetylglucosamine/UDP-N-acetyl-alpha-D-glucosaminouronate 4-epimerase: DDQ41_04385.
(4) UDP-N-acetyl-D-galactosamine <=> UDP-N-acetyl-D-galactosaminuronic acid. Reaction R06894. No gene is listed for this step.

Reaction sequence 85
(1) Starch <=> D-Glucose 1-phosphate. Starch + Orthophosphate <=> Amylose + D-Glucose 1-phosphate (R02111, EC 2.4.1.1). Catalysed by glycogen phosphorylase: DDQ41_20230; 4-alpha-glucanotransferase: malQ (DDQ41_06870), malQ (DDQ41_30770).
(2) D-Glucose 1-phosphate <=> D-Glucose 6-phosphate (R08639, EC 5.4.2.2). Catalysed by phosphoglucomutase: DDQ41_00925.

Reaction sequence 86 (genes listed for only part of it)
(1) GMP <=> Guanosine. GMP + H2O <=> Guanosine + Orthophosphate (R01227, EC 3.1.3.5). Catalysed by 5'-nucleotidase: DDQ41_14355; 5'-nucleotidase: DDQ41_07765.
(2) Guanosine <=> Guanine. Guanosine + Orthophosphate <=> Guanine + alpha-D-Ribose 1-phosphate (R02147, EC 2.4.2.1). Catalysed by purine-nucleoside phosphorylase: DDQ41_21795; purine-nucleoside/S-methyl-5'-thioadenosine phosphorylase / adenosine deaminase: pgeF.
(3) Guanine <=> Xanthine. Reaction R01676. No gene is listed for this step.
(4) Xanthine <=> Urate. Reaction R02103 or R02107. No gene is listed for this step.

Reaction sequence 87 (genes listed for only part of it)
(1) Lycopene <=> gamma-Carotene (R05341, EC 5.5.1.19). Catalysed by lycopene beta-cyclase: DDQ41_26840.
(2) gamma-Carotene <=> beta-Carotene (R03824, EC 5.5.1.19). Catalysed by lycopene beta-cyclase: DDQ41_26840.
(3) beta-Carotene => beta-Cryptoxanthin. Reaction R07558. No gene is listed for this step.
(4) beta-Cryptoxanthin => Zeaxanthin. Reaction R07559. No gene is listed for this step.

Further reactions
* (25R)-3alpha,7alpha,12alpha-Trihydroxy-5beta-cholestan-26-oyl-CoA <=> (25S)-3alpha,7alpha,12alpha-Trihydroxy-5beta-cholestan-26-oyl-CoA (R08734, EC 5.1.99.4). Catalysed by alpha-methylacyl-CoA racemase: DDQ41_28360.
* (25R)-3alpha,7alpha-Dihydroxy-5beta-cholestanoyl-CoA <=> (25S)-3alpha,7alpha-Dihydroxy-5beta-cholestanoyl-CoA (R08739, EC 5.1.99.4). Catalysed by alpha-methylacyl-CoA racemase: DDQ41_28360.
* 3-Oxopropanoate <=> 3-Hydroxypropanoate. 3-Hydroxypropanoate + NADP+ <=> 3-Oxopropanoate + NADPH + H+ (R09289, EC 1.1.1.-). Catalysed by 3-hydroxypropanoate dehydrogenase: DDQ41_22335.
* 3-Hydroxypropionyl-CoA <=> Propenoyl-CoA. 3-Hydroxypropionyl-CoA <=> Propenoyl-CoA + H2O (R03045, EC 4.2.1.17). Catalysed by enoyl-CoA hydratase: DDQ41_20285; 3-hydroxyacyl-CoA dehydrogenase / enoyl-CoA hydratase / 3-hydroxybutyryl-CoA epimerase: DDQ41_28375.
* (3S)-Citramalyl-CoA <=> Acetyl-CoA + Pyruvate (R00237, EC 4.1.3.25). Catalysed by (S)-citramalyl-CoA lyase: DDQ41_10355.
* Malonyl-CoA <=> 3,5,7,9,11,13,15-Heptaoxo-hexadecanoyl-[acp]. 8 Malonyl-CoA + Acyl-carrier protein <=> 3,5,7,9,11,13,15-Heptaoxo-hexadecanoyl-[acp] + 8 CO2 + 8 CoA (R09258, EC 2.3.1.-). Catalysed by minimal PKS ketosynthase (KS/KS alpha): DDQ41_07350; minimal PKS chain-length factor (CLF/KS beta): DDQ41_07355; minimal PKS acyl carrier protein: DDQ41_07360.
* 3,5,7,9,11,13,15-Heptaoxo-hexadecanoyl-[acp] <=> 7,9,12-Octaketide intermediate 1 (R09259). Catalysed by minimal PKS ketosynthase (KS/KS alpha): DDQ41_07350; minimal PKS chain-length factor (CLF/KS beta): DDQ41_07355; minimal PKS acyl carrier protein: DDQ41_07360.
* Malonamoyl-[acyl-carrier protein] + Malonyl-CoA <=> 18-Carbamoyl-3,5,7,9,11,13,15,17-octaoxooctadecanoyl-[acp]. Malonamoyl-[acyl-carrier protein] + 8 Malonyl-CoA <=> 18-Carbamoyl-3,5,7,9,11,13,15,17-octaoxooctadecanoyl-[acp] + 8 CO2 + 8 CoA (R11516, EC 2.3.1.260). Catalysed by minimal PKS ketosynthase (KS/KS alpha): DDQ41_07350; minimal PKS chain-length factor (CLF/KS beta): DDQ41_07355; minimal PKS acyl carrier protein: DDQ41_07360.
* Malonyl-CoA <=> 3,5,7,9,11,13,15,17,19-Nonaoxo-eicosanoyl-[acp]. 10 Malonyl-CoA + Acyl-carrier protein <=> 3,5,7,9,11,13,15,17,19-Nonaoxo-eicosanoyl-[acp] + 10 CO2 + 10 CoA (R06643, EC 2.3.1.235, 2.3.1.-). Catalysed by minimal PKS ketosynthase (KS/KS alpha): DDQ41_07350; minimal PKS chain-length factor (CLF/KS beta): DDQ41_07355; minimal PKS acyl carrier protein: DDQ41_07360.
* Long-chain trans-2-enoyl-[acyl-carrier protein] => Long-chain acyl-[acyl-carrier protein]. Long-chain acyl-[acyl-carrier protein] + NAD+ <=> Long-chain trans-2-enoyl-[acyl-carrier protein] + NADH + H+ (R13261, EC 1.3.1.118). Catalysed by meromycolic acid enoyl-[acyl-carrier protein] reductase: DDQ41_05490.
* Very-long-chain trans-2-enoyl-[acyl-carrier protein] => Very-long-chain acyl-[acyl-carrier protein]. Very-long-chain acyl-[acyl-carrier protein] + NAD+ <=> Very-long-chain trans-2-enoyl-[acyl-carrier protein] + NADH + H+ (R13265, EC 1.3.1.118). Catalysed by meromycolic acid enoyl-[acyl-carrier protein] reductase: DDQ41_05490.
* Ultra-long-chain mono-unsaturated trans-2-enoyl-[acyl-carrier protein] <=> Ultra-long-chain mono-unsaturated acyl-[acyl-carrier protein]. Ultra-long-chain mono-unsaturated acyl-[acyl-carrier protein] + NAD+ <=> Ultra-long-chain mono-unsaturated trans-2-enoyl-[acyl-carrier protein] + NADH + H+ (R13269, EC 1.3.1.118). Catalysed by meromycolic acid enoyl-[acyl-carrier protein] reductase: DDQ41_05490.
* Ultra-long-chain di-unsaturated trans-2-enoyl-[acyl-carrier protein] <=> Ultra-long-chain di-unsaturated acyl-[acyl-carrier protein]. Ultra-long-chain di-unsaturated acyl-[acyl-carrier protein] + NAD+ <=> Ultra-long-chain di-unsaturated trans-2-enoyl-[acyl-carrier protein] + NADH + H+ (R13273, EC 1.3.1.118). Catalysed by meromycolic acid enoyl-[acyl-carrier protein] reductase: DDQ41_05490.
* 2-Hydroxymuconate <=> gamma-Oxalocrotonate (R03966, EC 5.3.2.6). Catalysed by 4-oxalocrotonate tautomerase: DDQ41_19500.
* 4-Hydroxy-2-oxopentanoate <=> Pyruvate + Acetaldehyde. Acetaldehyde + Pyruvate <=> 4-Hydroxy-2-oxopentanoate (R00750, EC 4.1.3.39). Catalysed by 4-hydroxy 2-oxovalerate aldolase: dmpG (DDQ41_10370).
* Acetaldehyde <=> Acetyl-CoA. Acetaldehyde + CoA + NAD+ <=> Acetyl-CoA + NADH + H+ (R00228, EC 1.2.1.10). Catalysed by acetaldehyde dehydrogenase: DDQ41_10375.
* 2-Hydroxy-5-methyl-cis,cis-muconate <=> 2-Oxo-5-methyl-cis-muconate (R05389, EC 5.3.2.6). Catalysed by 4-oxalocrotonate tautomerase: DDQ41_19500.
* 3-Oxo-OPC8-CoA <=> OPC6-CoA. OPC6-CoA + Acetyl-CoA <=> CoA + 3-Oxo-OPC8-CoA (R07891, EC 2.3.1.16). Catalysed by acetyl-CoA acyltransferase: DDQ41_02710, DDQ41_04605, DDQ41_04475, DDQ41_26075.
* 3-Oxo-OPC6-CoA <=> OPC4-CoA. OPC4-CoA + Acetyl-CoA <=> CoA + 3-Oxo-OPC6-CoA (R07895, EC 2.3.1.16). Catalysed by acetyl-CoA acyltransferase: DDQ41_02710, DDQ41_04605, DDQ41_04475, DDQ41_26075.
* 3-Oxo-OPC4-CoA <=> (+)-7-Isojasmonic acid CoA. (+)-7-Isojasmonic acid CoA + Acetyl-CoA <=> CoA + 3-Oxo-OPC4-CoA (R07899, EC 2.3.1.16). Catalysed by acetyl-CoA acyltransferase: DDQ41_02710, DDQ41_04605, DDQ41_04475, DDQ41_26075.
* 2-Oxoglutarate + Acetyl-CoA <=> (R)-2-Hydroxybutane-1,2,4-tricarboxylate. Acetyl-CoA + H2O + 2-Oxoglutarate <=> (R)-2-Hydroxybutane-1,2,4-tricarboxylate + CoA (R00271, EC 2.3.3.14). Catalysed by homocitrate synthase NifV: DDQ41_08085.
* (2S)-Ethylmalonyl-CoA <=> (2R)-Ethylmalonyl-CoA (R09979, EC 5.1.99.1). Catalysed by methylmalonyl-CoA/ethylmalonyl-CoA epimerase: mce.
* (2R)-Ethylmalonyl-CoA <=> (2S)-Methylsuccinyl-CoA (R09292, EC 5.4.99.63). Catalysed by ethylmalonyl-CoA mutase: DDQ41_27615.
* 2-Oxoglutarate <=> L-Glutamate. L-Glutamate + NADP+ + H2O <=> 2-Oxoglutarate + Ammonia + NADPH + H+ (R00248, EC 1.4.1.13, 1.4.1.3, 1.4.1.4). Catalysed by glutamate dehydrogenase (NAD(P)+): DDQ41_08055; glutamate dehydrogenase (NADP+): DDQ41_04650; glutamate synthase (NADPH) large chain: DDQ41_02755; glutamate synthase (NADPH) small chain: gltD (DDQ41_02750), gltD (DDQ41_30330).
* D-Erythrose 4-phosphate + Glycerone phosphate <=> Sedoheptulose 1,7-bisphosphate. Sedoheptulose 1,7-bisphosphate <=> Glycerone phosphate + D-Erythrose 4-phosphate (R01829, EC 4.1.2.13). Catalysed by fructose-bisphosphate aldolase, class II: DDQ41_09200, DDQ41_17055.
* S-Adenosylmethioninamine <=> 5'-Methylthioadenosine. S-Adenosylmethioninamine + Putrescine <=> 5'-Methylthioadenosine + Spermidine (R01920, EC 2.5.1.16). Catalysed by spermidine synthase: DDQ41_17035.
* 5'-Methylthioadenosine <=> S-Methyl-5-thio-D-ribose 1-phosphate. 5'-Methylthioadenosine + Orthophosphate <=> Adenine + S-Methyl-5-thio-D-ribose 1-phosphate (R01402, EC 2.4.2.28). Catalysed by 5'-methylthioadenosine phosphorylase: DDQ41_12040; purine-nucleoside/S-methyl-5'-thioadenosine phosphorylase / adenosine deaminase: pgeF.
* S-Methyl-5-thio-D-ribose 1-phosphate <=> S-Methyl-5-thio-D-ribulose 1-phosphate (R04420, EC 5.3.1.23). Catalysed by methylthioribose-1-phosphate isomerase: mtnA (DDQ41_08580).
* Sirohydrochlorin <=> Cobalt-sirohydrochlorin. Sirohydrochlorin + Cobalt ion <=> Cobalt-sirohydrochlorin + 2 H+ (R05807, EC 4.99.1.3). Catalysed by sirohydrochlorin cobaltochelatase: DDQ41_00630.
* Cobalt-sirohydrochlorin <=> Cobalt-factor III. Cobalt-sirohydrochlorin + S-Adenosyl-L-methionine <=> Cobalt-factor III + S-Adenosyl-L-homocysteine (R05808, EC 2.1.1.151). Catalysed by precorrin-2 C20-methyltransferase / precorrin-3B C17-methyltransferase: DDQ41_16625.
* Cobalt-precorrin 4 <=> Cobalt-precorrin 5A. Cobalt-precorrin 4 + S-Adenosyl-L-methionine <=> Cobalt-precorrin 5A + S-Adenosyl-L-homocysteine (R05810, EC 2.1.1.271). Catalysed by precorrin-4/cobalt-precorrin-4 C11-methyltransferase: cobM.
* Cobalt-precorrin 6 <=> Cobalt-dihydro-precorrin 6. Cobalt-precorrin 6 + NADH + H+ <=> Cobalt-dihydro-precorrin 6 + NAD+ (R05812, EC 1.3.1.106). Catalysed by precorrin-6A/cobalt-precorrin-6A reductase: DDQ41_16620.
* Cobalt-dihydro-precorrin 6 <=> Cobalt-precorrin 7. Cobalt-dihydro-precorrin 6 + S-Adenosyl-L-methionine <=> Cobalt-precorrin 7 + S-Adenosyl-L-homocysteine + CO2 (R07774, EC 2.1.1.196). Catalysed by precorrin-6B C5,15-methyltransferase / cobalt-precorrin-6B C5,C15-methyltransferase: cbiE, DDQ41_16610.
* Cobalt-precorrin 7 <=> Cobalt-precorrin 8. Cobalt-precorrin 7 + S-Adenosyl-L-methionine <=> Cobalt-precorrin 8 + S-Adenosyl-L-homocysteine (R07775, EC 2.1.1.289). Catalysed by precorrin-6B C5,15-methyltransferase / cobalt-precorrin-6B C5,C15-methyltransferase: cbiE, DDQ41_16610.
* Cobalt-precorrin 8 <=> Cobyrinate (R05814, EC 5.4.99.60). Catalysed by precorrin-8X/cobalt-precorrin-8 methylmutase: DDQ41_16630.
* Cobyrinate <=> Cob(II)yrinate a,c diamide. Cobyrinate + 2 L-Glutamine + 2 ATP + 2 H2O <=> Cob(II)yrinate a,c diamide + 2 L-Glutamate + 2 ADP + 2 Orthophosphate (R05815, EC 6.3.5.11). Catalysed by cobyrinic acid a,c-diamide synthase: DDQ41_02105.
* trans-Anhydromevalonate 5-phosphate <=> Isopentenyl phosphate. trans-Anhydromevalonate 5-phosphate <=> Isopentenyl phosphate + CO2 (R12895, EC 4.1.1.126). Catalysed by flavin prenyltransferase: DDQ41_18410.
* Chorismate <=> 2-Amino-2-deoxyisochorismate. 2-Amino-2-deoxyisochorismate + L-Glutamate <=> Chorismate + L-Glutamine (R08956, EC 2.6.1.86). Catalysed by 2-amino-4-deoxychorismate synthase: DDQ41_03275.
* Dolichyl phosphate D-mannose + [Protein]-L-serine <=> (Man)1 (Ser/Thr)1. Dolichyl phosphate D-mannose + [Protein]-L-serine <=> Dolichyl phosphate + G13027 (R07620, EC 2.4.1.109). Catalysed by dolichyl-phosphate-mannose-protein mannosyltransferase: DDQ41_11735.
* CTP + D-Ribitol 5-phosphate <=> CDP-ribitol. CTP + D-Ribitol 5-phosphate <=> Diphosphate + CDP-ribitol (R02921, EC 2.7.7.40). Catalysed by ribitol-5-phosphate 2-dehydrogenase (NADP+) / D-ribitol-5-phosphate cytidylyltransferase: DDQ41_06560.
* L-2-Aminoadipate <=> 2-Oxoadipate. L-2-Aminoadipate + 2-Oxoglutarate <=> 2-Oxoadipate + L-Glutamate (R01939, EC 2.6.1.39). Catalysed by 2-aminoadipate transaminase: DDQ41_00175.
* D-Glycerate <=> 2-Phospho-D-glycerate. D-Glycerate + ATP <=> 2-Phospho-D-glycerate + ADP (R08572, EC 2.7.1.165). Catalysed by glycerate 2-kinase: DDQ41_27555.
* Pretetramid <=> 6-Methylpretetramide. S-Adenosyl-L-methionine + Pretetramid <=> S-Adenosyl-L-homocysteine + 6-Methylpretetramide (R09189, EC 2.1.1.-). Catalysed by C-methyltransferase: DDQ41_09755.
* 2-Phosphoglycolate <=> Glycolate. 2-Phosphoglycolate + H2O <=> Glycolate + Orthophosphate (R01334, EC 3.1.3.18). Catalysed by phosphoglycolate phosphatase: DDQ41_13630, DDQ41_25330.
* Glycolate + Oxygen <=> Glyoxylate + Hydrogen peroxide (R00475, EC 1.1.3.15). Catalysed by glycolate dehydrogenase FAD-linked subunit: DDQ41_08155.
* Glyoxylate + L-Glutamate <=> 2-Oxoglutarate + Glycine. Glycine + 2-Oxoglutarate <=> Glyoxylate + L-Glutamate (R00372, EC 2.6.1.-). Catalysed by 2-aminoadipate transaminase: DDQ41_00175.
* Glyoxylate <=> Glycine. L-Alanine + Glyoxylate <=> Pyruvate + Glycine (R00369, EC 2.6.1.-). Catalysed by 2-aminoadipate transaminase: DDQ41_00175.
* alpha-D-Sedoheptulopyranose 7-phosphate <=> 2-epi-5-epi-Valiolone. alpha-D-Sedoheptulopyranose 7-phosphate <=> 2-epi-5-epi-Valiolone + Orthophosphate (R10937, EC 4.2.3.152). Catalysed by 2-epi-5-epi-valiolone synthase: DDQ41_30765.
* 1-epi-Valienol 7-phosphate <=> 1,7-Diphospho-1-epi-valienol (R11245). Catalysed by 1-epi-valienol-7-phosphate kinase: DDQ41_30805.

The pathway described above: Metabolic pathways - Streptomyces spongiicola
KEGG pathway sspo01100
